One carbon pool by folate in an organism or community that the file does not name
Subsystem of GEM_ADVE_OB3b_sMMO (junwony/OB3b_GEM), a genome-scale metabolic model of an organism or community that the file does not name. It holds 8 reactions and 6 genes.
The model file names no subsystems; reactions are grouped by the subsystem or pathway that their identifiers have in BiGG, VMH, KEGG or MetaCyc, so a group may be only a fragment of its pathway.

1. 5-methyltetrahydrofolate:NADP+ oxidoreductase (rxn00910_c0), EC 1.5.1.20
   NADP + 5-Methyltetrahydrofolate ⇌ NADPH + H+ + 5-10-Methylenetetrahydrofolate  (cytosol)
   Genes: ADVE02_v2_11114
   Rhea 19820; KEGG R01224; MetaNetX MNXR101752, MNXR141868

2. 5,10-methylenetetrahydrofolate:NADP+ oxidoreductase (rxn00907_c0), EC 1.5.1.5
   NADP + 5-10-Methylenetetrahydrofolate ⇌ NADPH + 5-10-Methenyltetrahydrofolate  (cytosol)
   Genes: ADVE02_v2_12564
   Rhea 22815; KEGG R01220; MetaNetX MNXR101749, MNXR141865

3. 5,10-Methenyltetrahydrofolate 5-hydrolase(decyclizing) (rxn01211_c0), EC 3.5.4.9
   H2O + 5-10-Methenyltetrahydrofolate ⇌ H+ + 10-Formyltetrahydrofolate  (cytosol)
   Genes: ADVE02_v2_12568 or ADVE02_v2_12564
   Rhea 23703; KEGG R01655; MetaNetX MNXR101748

4. 5-methyltetrahydrofolate:NAD+ oxidoreductase (rxn04954_c0), EC 1.5.1.20
   NAD + 5-Methyltetrahydrofolate ⇌ NADH + H+ + 5-10-Methylenetetrahydrofolate  (cytosol)
   Genes: ADVE02_v2_11114
   Rhea 19824; KEGG R07168; MetaNetX MNXR142121, MNXR101751

5. 5-Formyltetrahydrofolate cyclo-ligase (ADP-forming) (rxn01653_c0), EC 6.3.3.2
   ATP + 5-Formyltetrahydrofolate → ADP + Phosphate + 5-10-Methenyltetrahydrofolate  (cytosol)
   Genes: ADVE02_v2_13866
   Rhea 10491; KEGG R02301; MetaNetX MNXR99668

6. Formate:tetrahydrofolate ligase (ADP-forming) (rxn00690_c0), EC 6.3.4.3
   ATP + Formate + Tetrahydrofolate → ADP + Phosphate + 10-Formyltetrahydrofolate  (cytosol)
   Genes: ADVE02_v2_12568
   KEGG R00943; MetaNetX MNXR139016

7. 5,6,7,8-Tetrahydrofolate:NADP+ oxidoreductase (rxn00686_c0), EC 1.5.1.3
   NADP + Tetrahydrofolate ⇌ NADPH + H+ + Dihydrofolate  (cytosol)
   Genes: ADVE02_v2_10741 or ADVE02_v2_10856
   Rhea 15012, 15011; KEGG R00939; MetaNetX MNXR139012

8. Dihydrofolate:NADP+ oxidoreductase (rxn01602_c0), EC 1.5.1.3
   NADP + Dihydrofolate ⇌ NADPH + H+ + Folate  (cytosol)
   Genes: ADVE02_v2_10741 or ADVE02_v2_10856
   Rhea 31106; KEGG R02236; MetaNetX MNXR97400